AGORA 1.03 Clostridium glycolicum ATCC 14880 = DSM 1288: Ubiquinone and other terpenoid-quinone biosynthesis
Organism: Clostridium glycolicum ATCC 14880 = DSM 1288
14 reactions and 2 genes.

1. Hydroxybenzoate octaprenyltransferase, EC 2.5.1.39
   4-hydroxybenzoate + all-trans-Octaprenyl diphosphate -> 3-Octaprenyl-4-hydroxybenzoate + Diphosphate  (cytosol)
   Genes: unknown gene

2. Octaprenyl-hydroxybenzoate decarboxylase, EC 4.1.1.98
   3-Octaprenyl-4-hydroxybenzoate + H+ -> 2-Octaprenylphenol + CO2  (cytosol)
   Genes: unknown gene

3. 2-Octaprenylphenol hydroxylase (anaerobic)
   2-Octaprenylphenol + 2 ATP + 3 H2O + NAD+ -> 2-Octaprenyl-6-hydroxyphenol + 2 ADP + 3 H+ + NADH + 2 phosphate  (cytosol)

4. 2-octaprenyl-6-hydroxyphenol methylase, EC 2.1.1.222
   2-Octaprenyl-6-hydroxyphenol + S-Adenosyl-L-methionine -> 2-Octaprenyl-6-methoxyphenol + S-Adenosyl-L-homocysteine + H+  (cytosol)
   Genes: unknown gene

5. 2-octaprenyl-6-methoxyphenol hydroxylase (anaerobic)
   2-Octaprenyl-6-methoxyphenol + 2 ATP + 3 H2O + NAD+ -> 2-Octaprenyl-6-methoxy-1,4-benzoquinol + 2 ADP + 3 H+ + NADH + 2 phosphate  (cytosol)

6. 2-Octaprenyl-6-methoxy-benzoquinol methylase, EC 2.1.1.201
   2-Octaprenyl-6-methoxy-1,4-benzoquinol + S-Adenosyl-L-methionine -> 2-Octaprenyl-3-methyl-6-methoxy- 1,4-benzoquinol + S-Adenosyl-L-homocysteine + H+  (cytosol)
   Genes: 1121315.3.peg.2755

7. 2-Octaprenyl-3-methyl-6-methoxy-1,4-benzoquinol hydroxylase (anaerobic)
   2-Octaprenyl-3-methyl-6-methoxy- 1,4-benzoquinol + 2 ATP + 3 H2O + NAD+ -> 2-Octaprenyl-3-methyl-5-hydroxy-6-methoxy-1,4-benzoquinol + 2 ADP + 3 H+ + NADH + 2 phosphate  (cytosol)

8. 3-Dimethylubiquinonol 3-methyltransferase, EC 2.1.1.64
   2-Octaprenyl-3-methyl-5-hydroxy-6-methoxy-1,4-benzoquinol + S-Adenosyl-L-methionine -> S-Adenosyl-L-homocysteine + H+ + Ubiquinol-8  (cytosol)

9. S-adenosylmethione:2-demthylmenaquinone methyltransferase (menaquinone 7), reversed
   S-Adenosyl-L-homocysteine + H+ + Menaquinone 7 -> 2-Demethylmenaquinone 7 + S-Adenosyl-L-methionine  (cytosol)
   Genes: unknown gene

10. 1,4-dihydroxy-2-naphthoate polyprenyltransferase
   2-Demethylmenaquinone 7 + CO2 + NADH + Diphosphate -> 1,4-Dihydroxy-2-naphthoate + all-trans-Heptaprenyl diphosphate + NAD+  (cytosol)
   Genes: unknown gene

11. 1,4-dihydroxy-2-naphthoate octaprenyltransferase, EC 2.5.1.74
   1,4-Dihydroxy-2-naphthoate + H+ + all-trans-Octaprenyl diphosphate -> 2-Demethylmenaquinol 8 + CO2 + Diphosphate  (cytosol)
   Genes: unknown gene

12. S-adenosylmethione:2-demthylmenaquinole methyltransferase (menaquinone 8), EC 2.1.1.163
   2-Demethylmenaquinol 8 + S-Adenosyl-L-methionine -> S-Adenosyl-L-homocysteine + H+ + Menaquinol 8  (cytosol)
   Genes: 1121315.3.peg.2755

13. S-adenosylmethione:2-demthylmenaquinone methyltransferase (menaquinone 8)
   2-Demethylmenaquinone 8 + S-Adenosyl-L-methionine <-> S-Adenosyl-L-homocysteine + H+ + Menaquinone 8  (cytosol)
   Genes: g.207085.CDS.1053

14. 2-heptaprenyl-1,4-naphthoquinone methyltransferase (EC 2.1.1.163)
   S-Adenosyl-L-methionine + Demethylphylloquinone <-> S-Adenosyl-L-homocysteine + H+ + phylloquinone  (cytosol)
   Genes: g.207085.CDS.1053

Genes: 1121315.3.peg.2755, g.207085.CDS.1053